Organism: Mus musculus
Category: Metabolic

Summary:
A triglyceride (TG, triacylglycerol, TAG, or triacylglyceride) is an ester derived from glycerol and three fatty acids. Triglycerides are the main constituents of body fat in humans and other animals, as well as vegetable fat. They are also present in the blood to enable the bidirectional transference of adipose fat and blood glucose from the liver, and are a major component of human skin oils (Wikipedia). De novo biosynthesis of triglycerides is also known as the phosphatidic acid pathway, and it is mainly associated with the liver and adipose tissue. All membrane-localized enzymes are coloured dark green in the image. First, dihydroxyacetone phosphate (or glycerone phosphate) from glycolysis is used by the cytosolic enzyme glycerol-3-phosphate dehydrogenase [NAD(+)] to synthesize sn-glycerol 3-phosphate. Second, the mitochondrial outer membrane enzyme glycerol-3-phosphate acyltransferase esterifies an acyl-group to the sn-1 position of sn-glycerol 3-phosphate to form 1-acyl-sn-glycerol 3-phosphate (lysophosphatidic acid or LPA). The next three steps are localized to the endoplasmic reticulum membrane. The enzyme 1-acyl-sn-glycerol-3-phosphate acyltransferase converts LPA into phosphatidic acid (1,2-diacyl-sn-glycerol 3-phosphate) by esterifying an acyl-group to the sn-2 position of the glycerol backbone. Next, magnesium-dependent phosphatidate phosphatase catalyzes the conversion of phosphatidic acid into diacylglycerol. Last, the enzyme diacylglycerol O-acyltransferase synthesizes triacylglycerol from diacylglycerol and a fatty acyl-CoA.

Reactions and transport:
1. NADH + Dihydroxyacetone phosphate + Hydrogen Ion => NAD + Glycerol 3-phosphate; catalysed by Glycerol-3-phosphate dehydrogenase [NAD(+)], cytoplasmic (Gpd1)
2. Eicosanoyl-CoA + Glycerol 3-phosphate => Coenzyme A + LPA(20:0/0:0); catalysed by Glycerol-3-phosphate acyltransferase 1, mitochondrial (Gpam)
3. Transport: LPA(20:0/0:0) [Mitochondrial Outer Membrane] => LPA(20:0/0:0) [Endoplasmic Reticulum Membrane]
4. LPA(20:0/0:0) + Dihomo-gamma-Linolenoyl-CoA => Coenzyme A + PA(20:0/20:3(8Z,11Z,14Z)); catalysed by 1-acyl-sn-glycerol-3-phosphate acyltransferase beta (Agpat2)
5. Water + PA(20:0/20:3(8Z,11Z,14Z)) => DG(20:0/20:3(8Z,11Z,14Z)/0:0) + Phosphate; catalysed by Phosphatidate phosphatase LPIN1 (Lpin1)
6. Nervonoyl-CoA + DG(20:0/20:3(8Z,11Z,14Z)/0:0) => TG(20:0/20:3(8Z,11Z,14Z)/24:1(15Z)) + Coenzyme A; catalysed by Diacylglycerol O-acyltransferase 1 (Dgat1)

Linked pathways:
Glycolysis via Dihydroxyacetone phosphate

Proteins:
Diacylglycerol O-acyltransferase 1 (Dgat1, Q9Z2A7); Glycerol-3-phosphate acyltransferase 1, mitochondrial (Gpam, Q61586); Phosphatidate phosphatase LPIN1 (Lpin1, Q91ZP3); 1-acyl-sn-glycerol-3-phosphate acyltransferase beta (Agpat2, Q8K3K7); Glycerol-3-phosphate dehydrogenase [NAD(+)], cytoplasmic (Gpd1, P13707)

Metabolites:
Coenzyme A; DG(20:0/20:3(8Z,11Z,14Z)/0:0); Dihomo-gamma-Linolenoyl-CoA; Dihydroxyacetone phosphate; Eicosanoyl-CoA; Glycerol 3-phosphate; Hydrogen Ion; LPA(20:0/0:0); NAD; NADH; Nervonoyl-CoA; PA(20:0/20:3(8Z,11Z,14Z)); Phosphate; TG(20:0/20:3(8Z,11Z,14Z)/24:1(15Z)); Water

Pathway: De Novo Triacylglycerol Biosynthesis TG(20:0/20:3(8Z,11Z,14Z)/24:1(15Z)) (SMP0067508, PW068518)